Acinetobacter baumannii ATCC 17978 SEED model (ModelSEED/ProjectNotebooks): Isoleucine degradation
Organism: Acinetobacter baumannii ATCC 17978
6 reactions and 21 genes.

- 2-Oxoglutarate + L-Isoleucine <=> L-Glutamate + 3MOP in the cytosol. L-Isoleucine:2-oxoglutarate aminotransferase (EC 2.6.1.42), encoded by peg.3002.
- NAD + 2-methyl-3-hydroxy-butyryl-CoA <=> NADH + H+ + 2-Methylacetoacetyl-CoA in the cytosol. (2S,3S)-3-hydroxy-2-methylbutanoyl-CoA:NAD+ oxidoreductase (EC 1.1.1.35), encoded by peg.1309 or (peg.2950 and peg.2951) or (peg.314 and peg.315).
- Acetyl-CoA + Propionyl-CoA <=> CoA + 2-Methylacetoacetyl-CoA in the cytosol. Propanoyl-CoA:acetyl-CoA C-acyltransferase (EC 2.3.1.16), encoded by peg.2173 or peg.2949 or peg.313.
- 2-methyl-3-hydroxy-butyryl-CoA <=> H2O + Tiglyl-CoA in the cytosol. (2S,3S)-3-Hydroxy-2-methylbutanoyl-CoA hydro-liase (EC 4.2.1.17), encoded by peg.2651 or (peg.2950 and peg.2951) or (peg.314 and peg.315) or peg.572 or peg.967.
- FAD + 2-Methylbutyryl-CoA <=> FADH2 + Tiglyl-CoA in the cytosol. (S)-2-methylbutanoyl-CoA:acceptor 2,3-oxidoreductase (EC 1.3.99.3), encoded by peg.1721.
- O2 + 2 2-Methylbutyryl-CoA => 2 H2O + 2 Tiglyl-CoA in the cytosol. (S)-2-methylbutanoyl-CoA:oxygen 2,3-oxidoreductase (EC 1.3.99.2), encoded by peg.1135 or peg.131 or peg.138 or peg.2389 or (peg.2439 and peg.2440) or peg.3123 or peg.3158.

Genes: peg.3002, peg.1309, peg.2950, peg.2951, peg.314, peg.315, peg.2173, peg.2949, peg.313, peg.2651, peg.572, peg.967, peg.1721, peg.1135, peg.131, peg.138, peg.2389, peg.2439, peg.2440, peg.3123, peg.3158